Oleispira_sp_MAG_02_testmultiplegenomes (TheMEMOLab/SalmonMicrobialGenomeAtlas_SMGA): Cysteine and methionine metabolism
Organism: an organism or community that the file does not name
13 reactions and 11 genes.
The model file names no subsystems; reactions are grouped by the subsystem or pathway that their identifiers have in BiGG, VMH, KEGG or MetaCyc, so a group may be only a fragment of its pathway.

reaction | equation | compartment | EC | gene rule | PMID
S Adenosyl L homocysteine hydrolase | H2O + S-Adenosyl-L-homocysteine <=> Adenosine + L-Homocysteine | cytosol | 3.3.1.1 | Oleispira_sp._MAG_02__testmultiplegenomes.RAST.CDS.1288 | -
5 Methyltetrahydrofolate L homocysteine S methyltransferase | L-Homocysteine + 5-Methyltetrahydrofolate => L-Methionine + 5,6,7,8-Tetrahydrofolate | cytosol | 2.1.1.13 | unknown gene | -
ATP L methionine S adenosyltransferase | ATP + H2O + L-Methionine => H+ + Phosphate + Diphosphate + S-Adenosyl-L-methionine | cytosol | 2.5.1.6 | Oleispira_sp._MAG_02__testmultiplegenomes.RAST.CDS.1289 or Oleispira_sp._MAG_02__testmultiplegenomes.RAST.CDS.1345 | -
L methionine oxidized thioredoxin S oxidoreductase | H2O + L-Methionine + Oxidized thioredoxin <=> Reduced thioredoxin + L-Methionine Sulfoxide | cytosol | 1.8.4.13, 1.8.4.14 | Oleispira_sp._MAG_02__testmultiplegenomes.RAST.CDS.469 | -
O acetyl L homoserine acetate lyase L homocysteine forming | O Acetyl L homoserine + Thiosulfate + Reduced thioredoxin => H+ + L-Homocysteine + Acetate + Sulfite + Oxidized thioredoxin | cytosol | - | Oleispira_sp._MAG_02__testmultiplegenomes.RAST.CDS.811 or Oleispira_sp._MAG_02__testmultiplegenomes.RAST.CDS.2171 | -
acetyl CoA L serine O acetyltransferase | Acetyl-CoA + L-Serine => CoA + O-Acetyl-L-serine | cytosol | 2.3.1.30 | Oleispira_sp._MAG_02__testmultiplegenomes.RAST.CDS.1504 | -
O3 acetyl L serine hydrogen sulfide 2 amino 2 carboxyethyltransferase | O-Acetyl-L-serine + Hydrogen sulfide => Acetate + L-Cysteine | cytosol | 2.5.1.47, 2.5.1.65 | Oleispira_sp._MAG_02__testmultiplegenomes.RAST.CDS.673 | -
L Cysteine 2 oxoglutarate aminotransferase | 2-Oxoglutarate + L-Cysteine <=> L-Glutamate + Mercaptopyruvate | cytosol | 2.6.1.1, 2.6.1.3 | Oleispira_sp._MAG_02__testmultiplegenomes.RAST.CDS.93 | -
O Succinyl L homoserine succinate lyase adding cysteine | L-Cysteine + O-Succinyl-L-homoserine <=> H+ + Succinate + L-Cystathionine | cytosol | 2.5.1.48, 4.2.99.9 | Oleispira_sp._MAG_02__testmultiplegenomes.RAST.CDS.2171 or Oleispira_sp._MAG_02__testmultiplegenomes.RAST.CDS.811 | -
Acetyl CoA L homoserine O acetyltransferase | Acetyl-CoA + L-Homoserine => CoA + O Acetyl L homoserine | cytosol | 2.3.1.31 | Oleispira_sp._MAG_02__testmultiplegenomes.RAST.CDS.990 | -
O acetyl L homoserine hydrogen sulfide S 3 amino 3 carboxypropyltransferase | Hydrogen sulfide + O Acetyl L homoserine => L-Homocysteine + Acetate | cytosol | 2.5.1.49, 4.2.99.10 | Oleispira_sp._MAG_02__testmultiplegenomes.RAST.CDS.2171 or Oleispira_sp._MAG_02__testmultiplegenomes.RAST.CDS.811 | -
S adenosylmethioninamine putrescine 3 aminopropyltransferase | Putrescine + S-Adenosylmethioninamine => H+ + 5-Methylthioadenosine + Spermidine | cytosol | 2.5.1.16 | Oleispira_sp._MAG_02__testmultiplegenomes.RAST.CDS.1573 | -
O4 succinyl L homoserine hydrogen sulfide S 3 amino 3 carboxypropyltransferase | Hydrogen sulfide + O-Succinyl-L-homoserine => L-Homocysteine + Succinate | cytosol | 2.5.1.-, 2.5.1.48 | Oleispira_sp._MAG_02__testmultiplegenomes.RAST.CDS.811 or Oleispira_sp._MAG_02__testmultiplegenomes.RAST.CDS.2171 | -